iML1515_TGECKO (SchubertP/DeleteriousGenes): Reactions with no subsystem (part 17 of 33)
Organism: Escherichia coli str. K-12 substr. MG1655
7020 reactions and 1496 genes.

2982. transformed Gibbs energy of reaction for 2AGPGAT160
   ∆rG' for R_2AGPGAT160 <-> ∆rG' forward coupling for R_2AGPGAT160  (cytosol)

2983. forward use variable for PGSA180
   1000 flux forward coupling for R_PGSA180 -> 1000 ∆rG' forward coupling for R_PGSA180  (cytosol)

2984. transformed Gibbs energy of reaction for PGSA180
   ∆rG' for R_PGSA180 <-> ∆rG' forward coupling for R_PGSA180  (cytosol)

2985. forward use variable for PGCD
   1000 flux forward coupling for R_PGCD -> 1000 ∆rG' forward coupling for R_PGCD  (cytosol)

2986. transformed Gibbs energy of reaction for PGCD
   ∆rG' for R_PGCD <-> ∆rG' forward coupling for R_PGCD  (cytosol)

2987. forward use variable for PSSA140
   1000 flux forward coupling for R_PSSA140 -> 1000 ∆rG' forward coupling for R_PSSA140  (cytosol)

2988. transformed Gibbs energy of reaction for PSSA140
   ∆rG' for R_PSSA140 <-> ∆rG' forward coupling for R_PSSA140  (cytosol)

2989. forward use variable for 2AGPGAT141
   1000 flux forward coupling for R_2AGPGAT141 -> 1000 ∆rG' forward coupling for R_2AGPGAT141  (cytosol)

2990. transformed Gibbs energy of reaction for 2AGPGAT141
   ∆rG' for R_2AGPGAT141 <-> ∆rG' forward coupling for R_2AGPGAT141  (cytosol)

2991. forward use variable for FACOAE180
   1000 flux forward coupling for R_FACOAE180 -> 1000 ∆rG' forward coupling for R_FACOAE180  (cytosol)

2992. transformed Gibbs energy of reaction for FACOAE180
   ∆rG' for R_FACOAE180 <-> ∆rG' forward coupling for R_FACOAE180  (cytosol)

2993. forward use variable for LPLIPAL2ATG140
   1000 flux forward coupling for R_LPLIPAL2ATG140 -> 1000 ∆rG' forward coupling for R_LPLIPAL2ATG140  (cytosol)

2994. transformed Gibbs energy of reaction for LPLIPAL2ATG140
   ∆rG' for R_LPLIPAL2ATG140 <-> ∆rG' forward coupling for R_LPLIPAL2ATG140  (cytosol)

2995. forward use variable for LPLIPAL2ATG141
   1000 flux forward coupling for R_LPLIPAL2ATG141 -> 1000 ∆rG' forward coupling for R_LPLIPAL2ATG141  (cytosol)

2996. transformed Gibbs energy of reaction for LPLIPAL2ATG141
   ∆rG' for R_LPLIPAL2ATG141 <-> ∆rG' forward coupling for R_LPLIPAL2ATG141  (cytosol)

2997. forward use variable for LPLIPAL2ATG160
   1000 flux forward coupling for R_LPLIPAL2ATG160 -> 1000 ∆rG' forward coupling for R_LPLIPAL2ATG160  (cytosol)

2998. transformed Gibbs energy of reaction for LPLIPAL2ATG160
   ∆rG' for R_LPLIPAL2ATG160 <-> ∆rG' forward coupling for R_LPLIPAL2ATG160  (cytosol)

2999. forward use variable for LPLIPAL2ATG180
   1000 flux forward coupling for R_LPLIPAL2ATG180 -> 1000 ∆rG' forward coupling for R_LPLIPAL2ATG180  (cytosol)

3000. transformed Gibbs energy of reaction for LPLIPAL2ATG180
   ∆rG' for R_LPLIPAL2ATG180 <-> ∆rG' forward coupling for R_LPLIPAL2ATG180  (cytosol)

3001. forward use variable for LPLIPAL2ATG161
   1000 flux forward coupling for R_LPLIPAL2ATG161 -> 1000 ∆rG' forward coupling for R_LPLIPAL2ATG161  (cytosol)

3002. transformed Gibbs energy of reaction for LPLIPAL2ATG161
   ∆rG' for R_LPLIPAL2ATG161 <-> ∆rG' forward coupling for R_LPLIPAL2ATG161  (cytosol)

3003. forward use variable for LPLIPAL2ATG181
   1000 flux forward coupling for R_LPLIPAL2ATG181 -> 1000 ∆rG' forward coupling for R_LPLIPAL2ATG181  (cytosol)

3004. transformed Gibbs energy of reaction for LPLIPAL2ATG181
   ∆rG' for R_LPLIPAL2ATG181 <-> ∆rG' forward coupling for R_LPLIPAL2ATG181  (cytosol)

3005. forward use variable for FACOAE100
   1000 flux forward coupling for R_FACOAE100 -> 1000 ∆rG' forward coupling for R_FACOAE100  (cytosol)

3006. transformed Gibbs energy of reaction for FACOAE100
   ∆rG' for R_FACOAE100 <-> ∆rG' forward coupling for R_FACOAE100  (cytosol)

3007. forward use variable for FACOAE80
   1000 flux forward coupling for R_FACOAE80 -> 1000 ∆rG' forward coupling for R_FACOAE80  (cytosol)

3008. transformed Gibbs energy of reaction for FACOAE80
   ∆rG' for R_FACOAE80 <-> ∆rG' forward coupling for R_FACOAE80  (cytosol)

3009. forward use variable for FACOAE60
   1000 flux forward coupling for R_FACOAE60 -> 1000 ∆rG' forward coupling for R_FACOAE60  (cytosol)

3010. transformed Gibbs energy of reaction for FACOAE60
   ∆rG' for R_FACOAE60 <-> ∆rG' forward coupling for R_FACOAE60  (cytosol)

3011. reverse use variable for CLPNS180pp
   1000 flux reverse coupling for R_CLPNS180pp -> 1000 ∆rG' reverse coupling for R_CLPNS180pp + simultaneous use for R_CLPNS180pp  (cytosol)

3012. transformed Gibbs energy of reaction for CLPNS180pp
   ∆rG' for R_CLPNS180pp + ∆rG' reverse coupling for R_CLPNS180pp <-> ∆rG' forward coupling for R_CLPNS180pp  (cytosol)

3013. forward use variable for CLPNS180pp
   1000 flux forward coupling for R_CLPNS180pp -> 1000 ∆rG' forward coupling for R_CLPNS180pp + simultaneous use for R_CLPNS180pp  (cytosol)

3014. forward use variable for PLIPA1E120pp
   1000 flux forward coupling for R_PLIPA1E120pp -> 1000 ∆rG' forward coupling for R_PLIPA1E120pp  (cytosol)

3015. transformed Gibbs energy of reaction for PLIPA1E120pp
   ∆rG' for R_PLIPA1E120pp <-> ∆rG' forward coupling for R_PLIPA1E120pp  (cytosol)

3016. reverse use variable for CLPNS181pp
   1000 flux reverse coupling for R_CLPNS181pp -> 1000 ∆rG' reverse coupling for R_CLPNS181pp + simultaneous use for R_CLPNS181pp  (cytosol)

3017. transformed Gibbs energy of reaction for CLPNS181pp
   ∆rG' for R_CLPNS181pp + ∆rG' reverse coupling for R_CLPNS181pp <-> ∆rG' forward coupling for R_CLPNS181pp  (cytosol)

3018. forward use variable for CLPNS181pp
   1000 flux forward coupling for R_CLPNS181pp -> 1000 ∆rG' forward coupling for R_CLPNS181pp + simultaneous use for R_CLPNS181pp  (cytosol)

3019. forward use variable for PG161abcpp
   1000 flux forward coupling for R_PG161abcpp -> 1000 ∆rG' forward coupling for R_PG161abcpp  (cytosol)

3020. transformed Gibbs energy of reaction for PG161abcpp
   ∆rG' for R_PG161abcpp <-> ∆rG' forward coupling for R_PG161abcpp  (cytosol)

3021. forward use variable for PGP120abcpp
   1000 flux forward coupling for R_PGP120abcpp -> 1000 ∆rG' forward coupling for R_PGP120abcpp  (cytosol)

3022. transformed Gibbs energy of reaction for PGP120abcpp
   ∆rG' for R_PGP120abcpp <-> ∆rG' forward coupling for R_PGP120abcpp  (cytosol)

3023. reverse use variable for MALtex
   1000 flux reverse coupling for R_MALtex -> 1000 ∆rG' reverse coupling for R_MALtex + simultaneous use for R_MALtex  (cytosol)

3024. transformed Gibbs energy of reaction for MALtex
   ∆rG' for R_MALtex + ∆rG' reverse coupling for R_MALtex <-> ∆rG' forward coupling for R_MALtex  (cytosol)

3025. forward use variable for MALtex
   1000 flux forward coupling for R_MALtex -> 1000 ∆rG' forward coupling for R_MALtex + simultaneous use for R_MALtex  (cytosol)

3026. reverse use variable for NO3tex
   1000 flux reverse coupling for R_NO3tex -> 1000 ∆rG' reverse coupling for R_NO3tex + simultaneous use for R_NO3tex  (cytosol)

3027. transformed Gibbs energy of reaction for NO3tex
   ∆rG' for R_NO3tex + ∆rG' reverse coupling for R_NO3tex <-> ∆rG' forward coupling for R_NO3tex  (cytosol)

3028. forward use variable for NO3tex
   1000 flux forward coupling for R_NO3tex -> 1000 ∆rG' forward coupling for R_NO3tex + simultaneous use for R_NO3tex  (cytosol)

3029. forward use variable for CFAS160G
   1000 flux forward coupling for R_CFAS160G -> 1000 ∆rG' forward coupling for R_CFAS160G  (cytosol)

3030. transformed Gibbs energy of reaction for CFAS160G
   ∆rG' for R_CFAS160G <-> ∆rG' forward coupling for R_CFAS160G  (cytosol)

3031. forward use variable for PGP161abcpp
   1000 flux forward coupling for R_PGP161abcpp -> 1000 ∆rG' forward coupling for R_PGP161abcpp  (cytosol)

3032. transformed Gibbs energy of reaction for PGP161abcpp
   ∆rG' for R_PGP161abcpp <-> ∆rG' forward coupling for R_PGP161abcpp  (cytosol)

3033. forward use variable for PGP181abcpp
   1000 flux forward coupling for R_PGP181abcpp -> 1000 ∆rG' forward coupling for R_PGP181abcpp  (cytosol)

3034. transformed Gibbs energy of reaction for PGP181abcpp
   ∆rG' for R_PGP181abcpp <-> ∆rG' forward coupling for R_PGP181abcpp  (cytosol)

3035. forward use variable for PA120abcpp
   1000 flux forward coupling for R_PA120abcpp -> 1000 ∆rG' forward coupling for R_PA120abcpp  (cytosol)

3036. transformed Gibbs energy of reaction for PA120abcpp
   ∆rG' for R_PA120abcpp <-> ∆rG' forward coupling for R_PA120abcpp  (cytosol)

3037. forward use variable for PLIPA1G120pp
   1000 flux forward coupling for R_PLIPA1G120pp -> 1000 ∆rG' forward coupling for R_PLIPA1G120pp  (cytosol)

3038. transformed Gibbs energy of reaction for PLIPA1G120pp
   ∆rG' for R_PLIPA1G120pp <-> ∆rG' forward coupling for R_PLIPA1G120pp  (cytosol)

3039. forward use variable for URAt2pp
   1000 flux forward coupling for R_URAt2pp -> 1000 ∆rG' forward coupling for R_URAt2pp  (cytosol)

3040. transformed Gibbs energy of reaction for URAt2pp
   ∆rG' for R_URAt2pp <-> ∆rG' forward coupling for R_URAt2pp  (cytosol)

3041. forward use variable for FACOAE141
   1000 flux forward coupling for R_FACOAE141 -> 1000 ∆rG' forward coupling for R_FACOAE141  (cytosol)

3042. transformed Gibbs energy of reaction for FACOAE141
   ∆rG' for R_FACOAE141 <-> ∆rG' forward coupling for R_FACOAE141  (cytosol)

3043. reverse use variable for CLPNS120pp
   1000 flux reverse coupling for R_CLPNS120pp -> 1000 ∆rG' reverse coupling for R_CLPNS120pp + simultaneous use for R_CLPNS120pp  (cytosol)

3044. transformed Gibbs energy of reaction for CLPNS120pp
   ∆rG' for R_CLPNS120pp + ∆rG' reverse coupling for R_CLPNS120pp <-> ∆rG' forward coupling for R_CLPNS120pp  (cytosol)

3045. forward use variable for CLPNS120pp
   1000 flux forward coupling for R_CLPNS120pp -> 1000 ∆rG' forward coupling for R_CLPNS120pp + simultaneous use for R_CLPNS120pp  (cytosol)

3046. forward use variable for FACOAE161
   1000 flux forward coupling for R_FACOAE161 -> 1000 ∆rG' forward coupling for R_FACOAE161  (cytosol)

3047. transformed Gibbs energy of reaction for FACOAE161
   ∆rG' for R_FACOAE161 <-> ∆rG' forward coupling for R_FACOAE161  (cytosol)

3048. forward use variable for TTDCEAtexi
   1000 flux forward coupling for R_TTDCEAtexi -> 1000 ∆rG' forward coupling for R_TTDCEAtexi  (cytosol)

3049. forward use variable for HDCEAtexi
   1000 flux forward coupling for R_HDCEAtexi -> 1000 ∆rG' forward coupling for R_HDCEAtexi  (cytosol)

3050. forward use variable for 2AGPGAT120
   1000 flux forward coupling for R_2AGPGAT120 -> 1000 ∆rG' forward coupling for R_2AGPGAT120  (cytosol)

3051. transformed Gibbs energy of reaction for 2AGPGAT120
   ∆rG' for R_2AGPGAT120 <-> ∆rG' forward coupling for R_2AGPGAT120  (cytosol)

3052. forward use variable for LPLIPAL2ATE120
   1000 flux forward coupling for R_LPLIPAL2ATE120 -> 1000 ∆rG' forward coupling for R_LPLIPAL2ATE120  (cytosol)

3053. transformed Gibbs energy of reaction for LPLIPAL2ATE120
   ∆rG' for R_LPLIPAL2ATE120 <-> ∆rG' forward coupling for R_LPLIPAL2ATE120  (cytosol)

3054. forward use variable for ALAALAD
   1000 flux forward coupling for R_ALAALAD -> 1000 ∆rG' forward coupling for R_ALAALAD  (cytosol)

3055. transformed Gibbs energy of reaction for ALAALAD
   ∆rG' for R_ALAALAD <-> ∆rG' forward coupling for R_ALAALAD  (cytosol)

3056. forward use variable for 2AGPEAT180
   1000 flux forward coupling for R_2AGPEAT180 -> 1000 ∆rG' forward coupling for R_2AGPEAT180  (cytosol)

3057. transformed Gibbs energy of reaction for 2AGPEAT180
   ∆rG' for R_2AGPEAT180 <-> ∆rG' forward coupling for R_2AGPEAT180  (cytosol)

3058. forward use variable for LPLIPAL2ATE140
   1000 flux forward coupling for R_LPLIPAL2ATE140 -> 1000 ∆rG' forward coupling for R_LPLIPAL2ATE140  (cytosol)

3059. transformed Gibbs energy of reaction for LPLIPAL2ATE140
   ∆rG' for R_LPLIPAL2ATE140 <-> ∆rG' forward coupling for R_LPLIPAL2ATE140  (cytosol)

3060. forward use variable for LPLIPAL2ATE160
   1000 flux forward coupling for R_LPLIPAL2ATE160 -> 1000 ∆rG' forward coupling for R_LPLIPAL2ATE160  (cytosol)

3061. transformed Gibbs energy of reaction for LPLIPAL2ATE160
   ∆rG' for R_LPLIPAL2ATE160 <-> ∆rG' forward coupling for R_LPLIPAL2ATE160  (cytosol)

3062. forward use variable for LPLIPAL2ATE180
   1000 flux forward coupling for R_LPLIPAL2ATE180 -> 1000 ∆rG' forward coupling for R_LPLIPAL2ATE180  (cytosol)

3063. transformed Gibbs energy of reaction for LPLIPAL2ATE180
   ∆rG' for R_LPLIPAL2ATE180 <-> ∆rG' forward coupling for R_LPLIPAL2ATE180  (cytosol)

3064. forward use variable for LPLIPAL2ATE141
   1000 flux forward coupling for R_LPLIPAL2ATE141 -> 1000 ∆rG' forward coupling for R_LPLIPAL2ATE141  (cytosol)

3065. transformed Gibbs energy of reaction for LPLIPAL2ATE141
   ∆rG' for R_LPLIPAL2ATE141 <-> ∆rG' forward coupling for R_LPLIPAL2ATE141  (cytosol)

3066. forward use variable for 2AGPEAT181
   1000 flux forward coupling for R_2AGPEAT181 -> 1000 ∆rG' forward coupling for R_2AGPEAT181  (cytosol)

3067. transformed Gibbs energy of reaction for 2AGPEAT181
   ∆rG' for R_2AGPEAT181 <-> ∆rG' forward coupling for R_2AGPEAT181  (cytosol)

3068. forward use variable for 2AGPGAT140
   1000 flux forward coupling for R_2AGPGAT140 -> 1000 ∆rG' forward coupling for R_2AGPGAT140  (cytosol)

3069. transformed Gibbs energy of reaction for 2AGPGAT140
   ∆rG' for R_2AGPGAT140 <-> ∆rG' forward coupling for R_2AGPGAT140  (cytosol)

3070. forward use variable for PLIPA1E181pp
   1000 flux forward coupling for R_PLIPA1E181pp -> 1000 ∆rG' forward coupling for R_PLIPA1E181pp  (cytosol)

3071. transformed Gibbs energy of reaction for PLIPA1E181pp
   ∆rG' for R_PLIPA1E181pp <-> ∆rG' forward coupling for R_PLIPA1E181pp  (cytosol)

3072. forward use variable for PLIPA1G180pp
   1000 flux forward coupling for R_PLIPA1G180pp -> 1000 ∆rG' forward coupling for R_PLIPA1G180pp  (cytosol)

3073. transformed Gibbs energy of reaction for PLIPA1G180pp
   ∆rG' for R_PLIPA1G180pp <-> ∆rG' forward coupling for R_PLIPA1G180pp  (cytosol)

3074. forward use variable for LPLIPAL2ATE161
   1000 flux forward coupling for R_LPLIPAL2ATE161 -> 1000 ∆rG' forward coupling for R_LPLIPAL2ATE161  (cytosol)

3075. transformed Gibbs energy of reaction for LPLIPAL2ATE161
   ∆rG' for R_LPLIPAL2ATE161 <-> ∆rG' forward coupling for R_LPLIPAL2ATE161  (cytosol)

3076. forward use variable for LPLIPAL2ATE181
   1000 flux forward coupling for R_LPLIPAL2ATE181 -> 1000 ∆rG' forward coupling for R_LPLIPAL2ATE181  (cytosol)

3077. transformed Gibbs energy of reaction for LPLIPAL2ATE181
   ∆rG' for R_LPLIPAL2ATE181 <-> ∆rG' forward coupling for R_LPLIPAL2ATE181  (cytosol)

3078. forward use variable for FACOAL141t2pp
   1000 flux forward coupling for R_FACOAL141t2pp -> 1000 ∆rG' forward coupling for R_FACOAL141t2pp  (cytosol)

3079. transformed Gibbs energy of reaction for FACOAL141t2pp
   ∆rG' for R_FACOAL141t2pp <-> ∆rG' forward coupling for R_FACOAL141t2pp  (cytosol)

3080. forward use variable for FACOAL161t2pp
   1000 flux forward coupling for R_FACOAL161t2pp -> 1000 ∆rG' forward coupling for R_FACOAL161t2pp  (cytosol)

3081. transformed Gibbs energy of reaction for FACOAL161t2pp
   ∆rG' for R_FACOAL161t2pp <-> ∆rG' forward coupling for R_FACOAL161t2pp  (cytosol)

3082. forward use variable for PA160abcpp
   1000 flux forward coupling for R_PA160abcpp -> 1000 ∆rG' forward coupling for R_PA160abcpp  (cytosol)

3083. transformed Gibbs energy of reaction for PA160abcpp
   ∆rG' for R_PA160abcpp <-> ∆rG' forward coupling for R_PA160abcpp  (cytosol)

3084. forward use variable for PLIPA1G181pp
   1000 flux forward coupling for R_PLIPA1G181pp -> 1000 ∆rG' forward coupling for R_PLIPA1G181pp  (cytosol)

3085. transformed Gibbs energy of reaction for PLIPA1G181pp
   ∆rG' for R_PLIPA1G181pp <-> ∆rG' forward coupling for R_PLIPA1G181pp  (cytosol)

3086. forward use variable for ALAALAabcpp
   1000 flux forward coupling for R_ALAALAabcpp -> 1000 ∆rG' forward coupling for R_ALAALAabcpp  (cytosol)

3087. transformed Gibbs energy of reaction for ALAALAabcpp
   ∆rG' for R_ALAALAabcpp <-> ∆rG' forward coupling for R_ALAALAabcpp  (cytosol)

3088. reverse use variable for HEXt2rpp
   1000 flux reverse coupling for R_HEXt2rpp -> 1000 ∆rG' reverse coupling for R_HEXt2rpp + simultaneous use for R_HEXt2rpp  (cytosol)

3089. transformed Gibbs energy of reaction for HEXt2rpp
   ∆rG' for R_HEXt2rpp + ∆rG' reverse coupling for R_HEXt2rpp <-> ∆rG' forward coupling for R_HEXt2rpp  (cytosol)

3090. forward use variable for HEXt2rpp
   1000 flux forward coupling for R_HEXt2rpp -> 1000 ∆rG' forward coupling for R_HEXt2rpp + simultaneous use for R_HEXt2rpp  (cytosol)

3091. forward use variable for G3PEabcpp
   1000 flux forward coupling for R_G3PEabcpp -> 1000 ∆rG' forward coupling for R_G3PEabcpp  (cytosol)

3092. transformed Gibbs energy of reaction for G3PEabcpp
   ∆rG' for R_G3PEabcpp <-> ∆rG' forward coupling for R_G3PEabcpp  (cytosol)

3093. forward use variable for G3PCabcpp
   1000 flux forward coupling for R_G3PCabcpp -> 1000 ∆rG' forward coupling for R_G3PCabcpp  (cytosol)

3094. transformed Gibbs energy of reaction for G3PCabcpp
   ∆rG' for R_G3PCabcpp <-> ∆rG' forward coupling for R_G3PCabcpp  (cytosol)

3095. forward use variable for 2AGPGAT161
   1000 flux forward coupling for R_2AGPGAT161 -> 1000 ∆rG' forward coupling for R_2AGPGAT161  (cytosol)

3096. transformed Gibbs energy of reaction for 2AGPGAT161
   ∆rG' for R_2AGPGAT161 <-> ∆rG' forward coupling for R_2AGPGAT161  (cytosol)

3097. forward use variable for PA181abcpp
   1000 flux forward coupling for R_PA181abcpp -> 1000 ∆rG' forward coupling for R_PA181abcpp  (cytosol)

3098. transformed Gibbs energy of reaction for PA181abcpp
   ∆rG' for R_PA181abcpp <-> ∆rG' forward coupling for R_PA181abcpp  (cytosol)

3099. forward use variable for 12DGR141tipp
   1000 flux forward coupling for R_12DGR141tipp -> 1000 ∆rG' forward coupling for R_12DGR141tipp  (cytosol)

3100. transformed Gibbs energy of reaction for 12DGR141tipp
   ∆rG' for R_12DGR141tipp <-> ∆rG' forward coupling for R_12DGR141tipp  (cytosol)

3101. forward use variable for AMPTASEPG
   1000 flux forward coupling for R_AMPTASEPG -> 1000 ∆rG' forward coupling for R_AMPTASEPG  (cytosol)

3102. transformed Gibbs energy of reaction for AMPTASEPG
   ∆rG' for R_AMPTASEPG <-> ∆rG' forward coupling for R_AMPTASEPG  (cytosol)

3103. reverse use variable for ADSL1r
   1000 flux reverse coupling for R_ADSL1r -> 1000 ∆rG' reverse coupling for R_ADSL1r + simultaneous use for R_ADSL1r  (cytosol)

3104. transformed Gibbs energy of reaction for ADSL1r
   ∆rG' for R_ADSL1r + ∆rG' reverse coupling for R_ADSL1r <-> ∆rG' forward coupling for R_ADSL1r  (cytosol)

3105. forward use variable for ADSL1r
   1000 flux forward coupling for R_ADSL1r -> 1000 ∆rG' forward coupling for R_ADSL1r + simultaneous use for R_ADSL1r  (cytosol)

3106. forward use variable for PROGLYabcpp
   1000 flux forward coupling for R_PROGLYabcpp -> 1000 ∆rG' forward coupling for R_PROGLYabcpp  (cytosol)

3107. transformed Gibbs energy of reaction for PROGLYabcpp
   ∆rG' for R_PROGLYabcpp <-> ∆rG' forward coupling for R_PROGLYabcpp  (cytosol)

3108. forward use variable for GTHRDabcpp
   1000 flux forward coupling for R_GTHRDabcpp -> 1000 ∆rG' forward coupling for R_GTHRDabcpp  (cytosol)

3109. transformed Gibbs energy of reaction for GTHRDabcpp
   ∆rG' for R_GTHRDabcpp <-> ∆rG' forward coupling for R_GTHRDabcpp  (cytosol)

3110. forward use variable for PGPP140pp
   1000 flux forward coupling for R_PGPP140pp -> 1000 ∆rG' forward coupling for R_PGPP140pp  (cytosol)

3111. transformed Gibbs energy of reaction for PGPP140pp
   ∆rG' for R_PGPP140pp <-> ∆rG' forward coupling for R_PGPP140pp  (cytosol)

3112. forward use variable for PGPP141pp
   1000 flux forward coupling for R_PGPP141pp -> 1000 ∆rG' forward coupling for R_PGPP141pp  (cytosol)

3113. transformed Gibbs energy of reaction for PGPP141pp
   ∆rG' for R_PGPP141pp <-> ∆rG' forward coupling for R_PGPP141pp  (cytosol)

3114. forward use variable for PGPP160pp
   1000 flux forward coupling for R_PGPP160pp -> 1000 ∆rG' forward coupling for R_PGPP160pp  (cytosol)

3115. transformed Gibbs energy of reaction for PGPP160pp
   ∆rG' for R_PGPP160pp <-> ∆rG' forward coupling for R_PGPP160pp  (cytosol)

3116. forward use variable for 2AGPG140tipp
   1000 flux forward coupling for R_2AGPG140tipp -> 1000 ∆rG' forward coupling for R_2AGPG140tipp  (cytosol)

3117. transformed Gibbs energy of reaction for 2AGPG140tipp
   ∆rG' for R_2AGPG140tipp <-> ∆rG' forward coupling for R_2AGPG140tipp  (cytosol)

3118. forward use variable for PGPP180pp
   1000 flux forward coupling for R_PGPP180pp -> 1000 ∆rG' forward coupling for R_PGPP180pp  (cytosol)

3119. transformed Gibbs energy of reaction for PGPP180pp
   ∆rG' for R_PGPP180pp <-> ∆rG' forward coupling for R_PGPP180pp  (cytosol)

3120. forward use variable for 2AGPG160tipp
   1000 flux forward coupling for R_2AGPG160tipp -> 1000 ∆rG' forward coupling for R_2AGPG160tipp  (cytosol)

3121. transformed Gibbs energy of reaction for 2AGPG160tipp
   ∆rG' for R_2AGPG160tipp <-> ∆rG' forward coupling for R_2AGPG160tipp  (cytosol)

3122. forward use variable for SERD_D
   1000 flux forward coupling for R_SERD_D -> 1000 ∆rG' forward coupling for R_SERD_D  (cytosol)

3123. transformed Gibbs energy of reaction for SERD_D
   ∆rG' for R_SERD_D <-> ∆rG' forward coupling for R_SERD_D  (cytosol)

3124. forward use variable for CLPNH141pp
   1000 flux forward coupling for R_CLPNH141pp -> 1000 ∆rG' forward coupling for R_CLPNH141pp  (cytosol)

3125. transformed Gibbs energy of reaction for CLPNH141pp
   ∆rG' for R_CLPNH141pp <-> ∆rG' forward coupling for R_CLPNH141pp  (cytosol)

3126. forward use variable for CLPNH160pp
   1000 flux forward coupling for R_CLPNH160pp -> 1000 ∆rG' forward coupling for R_CLPNH160pp  (cytosol)

3127. transformed Gibbs energy of reaction for CLPNH160pp
   ∆rG' for R_CLPNH160pp <-> ∆rG' forward coupling for R_CLPNH160pp  (cytosol)

3128. forward use variable for CLPNH161pp
   1000 flux forward coupling for R_CLPNH161pp -> 1000 ∆rG' forward coupling for R_CLPNH161pp  (cytosol)

3129. transformed Gibbs energy of reaction for CLPNH161pp
   ∆rG' for R_CLPNH161pp <-> ∆rG' forward coupling for R_CLPNH161pp  (cytosol)

3130. reverse use variable for AICART
   1000 flux reverse coupling for R_AICART -> 1000 ∆rG' reverse coupling for R_AICART + simultaneous use for R_AICART  (cytosol)

3131. transformed Gibbs energy of reaction for AICART
   ∆rG' for R_AICART + ∆rG' reverse coupling for R_AICART <-> ∆rG' forward coupling for R_AICART  (cytosol)

3132. forward use variable for AICART
   1000 flux forward coupling for R_AICART -> 1000 ∆rG' forward coupling for R_AICART + simultaneous use for R_AICART  (cytosol)

3133. forward use variable for CLPNH181pp
   1000 flux forward coupling for R_CLPNH181pp -> 1000 ∆rG' forward coupling for R_CLPNH181pp  (cytosol)

3134. transformed Gibbs energy of reaction for CLPNH181pp
   ∆rG' for R_CLPNH181pp <-> ∆rG' forward coupling for R_CLPNH181pp  (cytosol)

3135. reverse use variable for D_LACt2pp
   1000 flux reverse coupling for R_D_LACt2pp -> 1000 ∆rG' reverse coupling for R_D_LACt2pp + simultaneous use for R_D_LACt2pp  (cytosol)

3136. transformed Gibbs energy of reaction for D_LACt2pp
   ∆rG' for R_D_LACt2pp + ∆rG' reverse coupling for R_D_LACt2pp <-> ∆rG' forward coupling for R_D_LACt2pp  (cytosol)

3137. forward use variable for D_LACt2pp
   1000 flux forward coupling for R_D_LACt2pp -> 1000 ∆rG' forward coupling for R_D_LACt2pp + simultaneous use for R_D_LACt2pp  (cytosol)

3138. forward use variable for PLIPA1E180pp
   1000 flux forward coupling for R_PLIPA1E180pp -> 1000 ∆rG' forward coupling for R_PLIPA1E180pp  (cytosol)

3139. transformed Gibbs energy of reaction for PLIPA1E180pp
   ∆rG' for R_PLIPA1E180pp <-> ∆rG' forward coupling for R_PLIPA1E180pp  (cytosol)

3140. reverse use variable for RIBtex
   1000 flux reverse coupling for R_RIBtex -> 1000 ∆rG' reverse coupling for R_RIBtex + simultaneous use for R_RIBtex  (cytosol)

3141. transformed Gibbs energy of reaction for RIBtex
   ∆rG' for R_RIBtex + ∆rG' reverse coupling for R_RIBtex <-> ∆rG' forward coupling for R_RIBtex  (cytosol)

3142. forward use variable for RIBtex
   1000 flux forward coupling for R_RIBtex -> 1000 ∆rG' forward coupling for R_RIBtex + simultaneous use for R_RIBtex  (cytosol)

3143. forward use variable for FLVRx
   1000 flux forward coupling for R_FLVRx -> 1000 ∆rG' forward coupling for R_FLVRx  (cytosol)

3144. transformed Gibbs energy of reaction for FLVRx
   ∆rG' for R_FLVRx <-> ∆rG' forward coupling for R_FLVRx  (cytosol)

3145. reverse use variable for THMtex
   1000 flux reverse coupling for R_THMtex -> 1000 ∆rG' reverse coupling for R_THMtex + simultaneous use for R_THMtex  (cytosol)

3146. transformed Gibbs energy of reaction for THMtex
   ∆rG' for R_THMtex + ∆rG' reverse coupling for R_THMtex <-> ∆rG' forward coupling for R_THMtex  (cytosol)

3147. forward use variable for THMtex
   1000 flux forward coupling for R_THMtex -> 1000 ∆rG' forward coupling for R_THMtex + simultaneous use for R_THMtex  (cytosol)

3148. reverse use variable for XYLUtex
   1000 flux reverse coupling for R_XYLUtex -> 1000 ∆rG' reverse coupling for R_XYLUtex + simultaneous use for R_XYLUtex  (cytosol)

3149. transformed Gibbs energy of reaction for XYLUtex
   ∆rG' for R_XYLUtex + ∆rG' reverse coupling for R_XYLUtex <-> ∆rG' forward coupling for R_XYLUtex  (cytosol)

3150. forward use variable for XYLUtex
   1000 flux forward coupling for R_XYLUtex -> 1000 ∆rG' forward coupling for R_XYLUtex + simultaneous use for R_XYLUtex  (cytosol)

3151. forward use variable for PLIPA1G140pp
   1000 flux forward coupling for R_PLIPA1G140pp -> 1000 ∆rG' forward coupling for R_PLIPA1G140pp  (cytosol)

3152. transformed Gibbs energy of reaction for PLIPA1G140pp
   ∆rG' for R_PLIPA1G140pp <-> ∆rG' forward coupling for R_PLIPA1G140pp  (cytosol)

3153. forward use variable for PLIPA1G161pp
   1000 flux forward coupling for R_PLIPA1G161pp -> 1000 ∆rG' forward coupling for R_PLIPA1G161pp  (cytosol)

3154. transformed Gibbs energy of reaction for PLIPA1G161pp
   ∆rG' for R_PLIPA1G161pp <-> ∆rG' forward coupling for R_PLIPA1G161pp  (cytosol)

3155. reverse use variable for CLPNS160pp
   1000 flux reverse coupling for R_CLPNS160pp -> 1000 ∆rG' reverse coupling for R_CLPNS160pp + simultaneous use for R_CLPNS160pp  (cytosol)

3156. transformed Gibbs energy of reaction for CLPNS160pp
   ∆rG' for R_CLPNS160pp + ∆rG' reverse coupling for R_CLPNS160pp <-> ∆rG' forward coupling for R_CLPNS160pp  (cytosol)

3157. forward use variable for CLPNS160pp
   1000 flux forward coupling for R_CLPNS160pp -> 1000 ∆rG' forward coupling for R_CLPNS160pp + simultaneous use for R_CLPNS160pp  (cytosol)

3158. reverse use variable for CLPNS161pp
   1000 flux reverse coupling for R_CLPNS161pp -> 1000 ∆rG' reverse coupling for R_CLPNS161pp + simultaneous use for R_CLPNS161pp  (cytosol)

3159. transformed Gibbs energy of reaction for CLPNS161pp
   ∆rG' for R_CLPNS161pp + ∆rG' reverse coupling for R_CLPNS161pp <-> ∆rG' forward coupling for R_CLPNS161pp  (cytosol)

3160. forward use variable for CLPNS161pp
   1000 flux forward coupling for R_CLPNS161pp -> 1000 ∆rG' forward coupling for R_CLPNS161pp + simultaneous use for R_CLPNS161pp  (cytosol)

3161. reverse use variable for ALLtex
   1000 flux reverse coupling for R_ALLtex -> 1000 ∆rG' reverse coupling for R_ALLtex + simultaneous use for R_ALLtex  (cytosol)

3162. transformed Gibbs energy of reaction for ALLtex
   ∆rG' for R_ALLtex + ∆rG' reverse coupling for R_ALLtex <-> ∆rG' forward coupling for R_ALLtex  (cytosol)

3163. forward use variable for ALLtex
   1000 flux forward coupling for R_ALLtex -> 1000 ∆rG' forward coupling for R_ALLtex + simultaneous use for R_ALLtex  (cytosol)

3164. forward use variable for PG160abcpp
   1000 flux forward coupling for R_PG160abcpp -> 1000 ∆rG' forward coupling for R_PG160abcpp  (cytosol)

3165. transformed Gibbs energy of reaction for PG160abcpp
   ∆rG' for R_PG160abcpp <-> ∆rG' forward coupling for R_PG160abcpp  (cytosol)

3166. forward use variable for FRUpts2pp
   1000 flux forward coupling for R_FRUpts2pp -> 1000 ∆rG' forward coupling for R_FRUpts2pp  (cytosol)

3167. transformed Gibbs energy of reaction for FRUpts2pp
   ∆rG' for R_FRUpts2pp <-> ∆rG' forward coupling for R_FRUpts2pp  (cytosol)

3168. forward use variable for PGP140abcpp
   1000 flux forward coupling for R_PGP140abcpp -> 1000 ∆rG' forward coupling for R_PGP140abcpp  (cytosol)

3169. transformed Gibbs energy of reaction for PGP140abcpp
   ∆rG' for R_PGP140abcpp <-> ∆rG' forward coupling for R_PGP140abcpp  (cytosol)

3170. forward use variable for PAPA120pp
   1000 flux forward coupling for R_PAPA120pp -> 1000 ∆rG' forward coupling for R_PAPA120pp  (cytosol)

3171. transformed Gibbs energy of reaction for PAPA120pp
   ∆rG' for R_PAPA120pp <-> ∆rG' forward coupling for R_PAPA120pp  (cytosol)

3172. forward use variable for PAPA140pp
   1000 flux forward coupling for R_PAPA140pp -> 1000 ∆rG' forward coupling for R_PAPA140pp  (cytosol)

3173. transformed Gibbs energy of reaction for PAPA140pp
   ∆rG' for R_PAPA140pp <-> ∆rG' forward coupling for R_PAPA140pp  (cytosol)

3174. forward use variable for GGPTRCO
   1000 flux forward coupling for R_GGPTRCO -> 1000 ∆rG' forward coupling for R_GGPTRCO  (cytosol)

3175. transformed Gibbs energy of reaction for GGPTRCO
   ∆rG' for R_GGPTRCO <-> ∆rG' forward coupling for R_GGPTRCO  (cytosol)

3176. forward use variable for PAPA141pp
   1000 flux forward coupling for R_PAPA141pp -> 1000 ∆rG' forward coupling for R_PAPA141pp  (cytosol)

3177. transformed Gibbs energy of reaction for PAPA141pp
   ∆rG' for R_PAPA141pp <-> ∆rG' forward coupling for R_PAPA141pp  (cytosol)

3178. reverse use variable for 34dhpactex
   1000 flux reverse coupling for R_34dhpactex -> 1000 ∆rG' reverse coupling for R_34dhpactex + simultaneous use for R_34dhpactex  (cytosol)

3179. transformed Gibbs energy of reaction for 34dhpactex
   ∆rG' for R_34dhpactex + ∆rG' reverse coupling for R_34dhpactex <-> ∆rG' forward coupling for R_34dhpactex  (cytosol)

3180. forward use variable for 34dhpactex
   1000 flux forward coupling for R_34dhpactex -> 1000 ∆rG' forward coupling for R_34dhpactex + simultaneous use for R_34dhpactex  (cytosol)

3181. forward use variable for PAPA160pp
   1000 flux forward coupling for R_PAPA160pp -> 1000 ∆rG' forward coupling for R_PAPA160pp  (cytosol)

3182. transformed Gibbs energy of reaction for PAPA160pp
   ∆rG' for R_PAPA160pp <-> ∆rG' forward coupling for R_PAPA160pp  (cytosol)

3183. forward use variable for G6Pt6_2pp
   1000 flux forward coupling for R_G6Pt6_2pp -> 1000 ∆rG' forward coupling for R_G6Pt6_2pp  (cytosol)

3184. transformed Gibbs energy of reaction for G6Pt6_2pp
   ∆rG' for R_G6Pt6_2pp <-> ∆rG' forward coupling for R_G6Pt6_2pp  (cytosol)

3185. forward use variable for PAPA161pp
   1000 flux forward coupling for R_PAPA161pp -> 1000 ∆rG' forward coupling for R_PAPA161pp  (cytosol)

3186. transformed Gibbs energy of reaction for PAPA161pp
   ∆rG' for R_PAPA161pp <-> ∆rG' forward coupling for R_PAPA161pp  (cytosol)

3187. forward use variable for MALTHXtexi
   1000 flux forward coupling for R_MALTHXtexi -> 1000 ∆rG' forward coupling for R_MALTHXtexi  (cytosol)

3188. reverse use variable for 12PPDStpp
   1000 flux reverse coupling for R_12PPDStpp -> 1000 ∆rG' reverse coupling for R_12PPDStpp + simultaneous use for R_12PPDStpp  (cytosol)

3189. transformed Gibbs energy of reaction for 12PPDStpp
   ∆rG' for R_12PPDStpp + ∆rG' reverse coupling for R_12PPDStpp <-> ∆rG' forward coupling for R_12PPDStpp  (cytosol)

3190. forward use variable for 12PPDStpp
   1000 flux forward coupling for R_12PPDStpp -> 1000 ∆rG' forward coupling for R_12PPDStpp + simultaneous use for R_12PPDStpp  (cytosol)

3191. forward use variable for PAPA180pp
   1000 flux forward coupling for R_PAPA180pp -> 1000 ∆rG' forward coupling for R_PAPA180pp  (cytosol)

3192. transformed Gibbs energy of reaction for PAPA180pp
   ∆rG' for R_PAPA180pp <-> ∆rG' forward coupling for R_PAPA180pp  (cytosol)

3193. reverse use variable for PROtex
   1000 flux reverse coupling for R_PROtex -> 1000 ∆rG' reverse coupling for R_PROtex + simultaneous use for R_PROtex  (cytosol)

3194. transformed Gibbs energy of reaction for PROtex
   ∆rG' for R_PROtex + ∆rG' reverse coupling for R_PROtex <-> ∆rG' forward coupling for R_PROtex  (cytosol)

3195. forward use variable for PROtex
   1000 flux forward coupling for R_PROtex -> 1000 ∆rG' forward coupling for R_PROtex + simultaneous use for R_PROtex  (cytosol)

3196. reverse use variable for HPYRI
   1000 flux reverse coupling for R_HPYRI -> 1000 ∆rG' reverse coupling for R_HPYRI + simultaneous use for R_HPYRI  (cytosol)

3197. transformed Gibbs energy of reaction for HPYRI
   ∆rG' for R_HPYRI + ∆rG' reverse coupling for R_HPYRI <-> ∆rG' forward coupling for R_HPYRI  (cytosol)

3198. forward use variable for HPYRI
   1000 flux forward coupling for R_HPYRI -> 1000 ∆rG' forward coupling for R_HPYRI + simultaneous use for R_HPYRI  (cytosol)

3199. forward use variable for FE3HOXUtex
   1000 flux forward coupling for R_FE3HOXUtex -> 1000 ∆rG' forward coupling for R_FE3HOXUtex  (cytosol)

3200. forward use variable for HYD1pp
   1000 flux forward coupling for R_HYD1pp -> 1000 ∆rG' forward coupling for R_HYD1pp  (cytosol)

3201. transformed Gibbs energy of reaction for HYD1pp
   ∆rG' for R_HYD1pp <-> ∆rG' forward coupling for R_HYD1pp  (cytosol)

3202. forward use variable for AACTOOR
   1000 flux forward coupling for R_AACTOOR -> 1000 ∆rG' forward coupling for R_AACTOOR  (cytosol)

3203. transformed Gibbs energy of reaction for AACTOOR
   ∆rG' for R_AACTOOR <-> ∆rG' forward coupling for R_AACTOOR  (cytosol)

3204. reverse use variable for H2tpp
   1000 flux reverse coupling for R_H2tpp -> 1000 ∆rG' reverse coupling for R_H2tpp + simultaneous use for R_H2tpp  (cytosol)

3205. transformed Gibbs energy of reaction for H2tpp
   ∆rG' for R_H2tpp + ∆rG' reverse coupling for R_H2tpp <-> ∆rG' forward coupling for R_H2tpp  (cytosol)

3206. forward use variable for H2tpp
   1000 flux forward coupling for R_H2tpp -> 1000 ∆rG' forward coupling for R_H2tpp + simultaneous use for R_H2tpp  (cytosol)

3207. reverse use variable for 23DAPPAtex
   1000 flux reverse coupling for R_23DAPPAtex -> 1000 ∆rG' reverse coupling for R_23DAPPAtex + simultaneous use for R_23DAPPAtex  (cytosol)

3208. transformed Gibbs energy of reaction for 23DAPPAtex
   ∆rG' for R_23DAPPAtex + ∆rG' reverse coupling for R_23DAPPAtex <-> ∆rG' forward coupling for R_23DAPPAtex  (cytosol)

3209. forward use variable for 23DAPPAtex
   1000 flux forward coupling for R_23DAPPAtex -> 1000 ∆rG' forward coupling for R_23DAPPAtex + simultaneous use for R_23DAPPAtex  (cytosol)

3210. forward use variable for ECAP3pp
   1000 flux forward coupling for R_ECAP3pp -> 1000 ∆rG' forward coupling for R_ECAP3pp  (cytosol)

3211. transformed Gibbs energy of reaction for ECAP3pp
   ∆rG' for R_ECAP3pp <-> ∆rG' forward coupling for R_ECAP3pp  (cytosol)

3212. forward use variable for TPRDCOAS
   1000 flux forward coupling for R_TPRDCOAS -> 1000 ∆rG' forward coupling for R_TPRDCOAS  (cytosol)

3213. transformed Gibbs energy of reaction for TPRDCOAS
   ∆rG' for R_TPRDCOAS <-> ∆rG' forward coupling for R_TPRDCOAS  (cytosol)

3214. forward use variable for ACGAM1PPpp
   1000 flux forward coupling for R_ACGAM1PPpp -> 1000 ∆rG' forward coupling for R_ACGAM1PPpp  (cytosol)

3215. transformed Gibbs energy of reaction for ACGAM1PPpp
   ∆rG' for R_ACGAM1PPpp <-> ∆rG' forward coupling for R_ACGAM1PPpp  (cytosol)

3216. forward use variable for GAMptspp
   1000 flux forward coupling for R_GAMptspp -> 1000 ∆rG' forward coupling for R_GAMptspp  (cytosol)

3217. transformed Gibbs energy of reaction for GAMptspp
   ∆rG' for R_GAMptspp <-> ∆rG' forward coupling for R_GAMptspp  (cytosol)

3218. forward use variable for GSNt2pp
   1000 flux forward coupling for R_GSNt2pp -> 1000 ∆rG' forward coupling for R_GSNt2pp  (cytosol)

3219. transformed Gibbs energy of reaction for GSNt2pp
   ∆rG' for R_GSNt2pp <-> ∆rG' forward coupling for R_GSNt2pp  (cytosol)

3220. forward use variable for FMNRx
   1000 flux forward coupling for R_FMNRx -> 1000 ∆rG' forward coupling for R_FMNRx  (cytosol)

3221. transformed Gibbs energy of reaction for FMNRx
   ∆rG' for R_FMNRx <-> ∆rG' forward coupling for R_FMNRx  (cytosol)

3222. reverse use variable for GSNtex
   1000 flux reverse coupling for R_GSNtex -> 1000 ∆rG' reverse coupling for R_GSNtex + simultaneous use for R_GSNtex  (cytosol)

3223. transformed Gibbs energy of reaction for GSNtex
   ∆rG' for R_GSNtex + ∆rG' reverse coupling for R_GSNtex <-> ∆rG' forward coupling for R_GSNtex  (cytosol)

3224. forward use variable for GSNtex
   1000 flux forward coupling for R_GSNtex -> 1000 ∆rG' forward coupling for R_GSNtex + simultaneous use for R_GSNtex  (cytosol)

3225. reverse use variable for SBTtex
   1000 flux reverse coupling for R_SBTtex -> 1000 ∆rG' reverse coupling for R_SBTtex + simultaneous use for R_SBTtex  (cytosol)

3226. transformed Gibbs energy of reaction for SBTtex
   ∆rG' for R_SBTtex + ∆rG' reverse coupling for R_SBTtex <-> ∆rG' forward coupling for R_SBTtex  (cytosol)

3227. forward use variable for SBTtex
   1000 flux forward coupling for R_SBTtex -> 1000 ∆rG' forward coupling for R_SBTtex + simultaneous use for R_SBTtex  (cytosol)

3228. reverse use variable for FORtex
   1000 flux reverse coupling for R_FORtex -> 1000 ∆rG' reverse coupling for R_FORtex + simultaneous use for R_FORtex  (cytosol)

3229. transformed Gibbs energy of reaction for FORtex
   ∆rG' for R_FORtex + ∆rG' reverse coupling for R_FORtex <-> ∆rG' forward coupling for R_FORtex  (cytosol)

3230. forward use variable for FORtex
   1000 flux forward coupling for R_FORtex -> 1000 ∆rG' forward coupling for R_FORtex + simultaneous use for R_FORtex  (cytosol)